Pentose phosphate pathway in Thermoanaerobacter sp. X514
Subsystem of Thermoanaerobacter sp. X514 (ModelSEED/ProjectNotebooks), a genome-scale metabolic model of Thermoanaerobacter sp. X514. It holds 15 reactions and 22 genes.
The model file names no subsystems; reactions are grouped by the subsystem or pathway that their identifiers have in BiGG, VMH, KEGG or MetaCyc, so a group may be only a fragment of its pathway.

- D-Ribose + ATP <-> ADP + ribose-5-phosphate in the cytosol. ATP:D-ribose 5-phosphotransferase (EC 2.7.1.15), encoded by peg_157.
- ATP + ribose-5-phosphate <-> AMP + PRPP in the cytosol. ATP:D-ribose-5-phosphate pyrophosphotransferase (EC 2.7.6.1), encoded by peg_571.
- ribose-5-phosphate <-> D-Ribulose5-phosphate in the cytosol. D-Ribose-5-phosphate ketol-isomerase (EC 5.3.1.6), encoded by peg_96 or peg_1876.
- D-Ribulose5-phosphate <-> D-Xylulose5-phosphate in the cytosol. D-Ribulose-5-phosphate 3-epimerase (EC 5.1.3.1), encoded by peg_1709.
- Sedoheptulose7-phosphate + Glyceraldehyde3-phosphate <-> D-Xylulose5-phosphate + ribose-5-phosphate in the cytosol. Sedoheptulose-7-phosphate:D-glyceraldehyde-3-phosphate (EC 2.2.1.1), encoded by peg_1877 or peg_945 or peg_946 or peg_1878.
- Ribose 1-phosphate <-> ribose-5-phosphate in the cytosol. D-Ribose 1,5-phosphomutase (EC 5.4.2.2, 5.4.2.7), encoded by peg_176 or peg_394.
- 2-Keto-3-deoxy-6-phosphogluconate <-> Glyceraldehyde3-phosphate + Pyruvate in the cytosol. 2-dehydro-3-deoxy-D-gluconate-6-phosphate (EC 4.1.2.-, 4.1.2.14), encoded by peg_135 or peg_127.
- deoxyribose-5-phosphate <-> Acetaldehyde + Glyceraldehyde3-phosphate in the cytosol. 2-Deoxy-D-ribose-5-phosphate acetaldehyde-lyase (EC 4.1.2.4), encoded by peg_1311.
- Sedoheptulose7-phosphate + Glyceraldehyde3-phosphate <-> D-Erythrose4-phosphate + D-fructose-6-phosphate in the cytosol. Sedoheptulose-7-phosphate:D-glyceraldehyde-3-phosphate (EC 2.2.1.2), encoded by peg_1084 or peg_1879.
- GLCN + ATP <-> ADP + 6-Phospho-D-gluconate in the cytosol. ATP:D-Gluconate 6-phosphotransferase (EC 2.7.1.12), encoded by peg_1058.
- NADP + 6-Phospho-D-gluconate -> NADPH + CO2 + D-Ribulose5-phosphate in the cytosol. 6-Phospho-D-gluconate:NADP+ 2-oxidoreductase (decarboxylating) (EC 1.1.1.351, 1.1.1.44), encoded by peg_1056 or peg_1381 or peg_137.
- deoxyribose-1-phosphate <-> deoxyribose-5-phosphate in the cytosol. 2-Deoxy-D-ribose 1-phosphate 1,5-phosphomutase (EC 5.4.2.7), encoded by peg_176 or peg_394.
- ADP + deoxyribose-5-phosphate <-> ATP + Thyminose in the cytosol. Deoxyribokinase (EC 2.7.1.15), encoded by peg_157.
- NADP + beta-D-Glucose 6-phosphate <-> 6-phospho-D-glucono-1-5-lactone + H+ + NADPH in the cytosol. beta-D-Glucose-6-phosphate:NADP+ 1-oxoreductase (EC 1.1.1.49), encoded by peg_1382.
- GLCN -> H2O + 2-keto-3-deoxygluconate in the cytosol. D-gluconate hydro-lyase (EC 4.2.1.140, 4.2.1.39), encoded by peg_125.

Genes: peg_1311, peg_571, peg_157, peg_96, peg_1876, peg_176, peg_394, peg_1877, peg_945, peg_946, peg_1878, peg_135, peg_127, peg_1058, peg_1382, peg_125, peg_1056, peg_1381, peg_137, peg_1709, peg_1084, peg_1879